Biosynthesis of amino acids - Wolbachia endosymbiont of Drosophila melanogaster
KEGG pathway wol01230
Organism: Wolbachia endosymbiont of Drosophila melanogaster (Prokaryotes > Bacteria > Alphaproteobacteria > Wolbachia)
Derived from the reference map by orthology, which does not show that the pathway is active here.
Class: Pathway map

Citrate cycle, first carbon oxidation, oxaloacetate => 2-oxoglutarate (module M00010, complete in this genome)
1) Oxaloacetate + Acetyl-CoA => Citrate. Citrate + CoA <=> Acetyl-CoA + H2O + Oxaloacetate (R00351, EC 2.3.3.1). Catalysed by citrate synthase: gltA (WD_1151).
2) Citrate => Isocitrate. Citrate <=> cis-Aconitate + H2O (R01325, EC 4.2.1.3). Catalysed by aconitate hydratase: acnA (WD_0105). Then: Isocitrate <=> cis-Aconitate + H2O (R01900, EC 4.2.1.3). Catalysed by aconitate hydratase: acnA. Alternatively: Citrate <=> Isocitrate (R01324, EC 4.2.1.3). Catalysed by aconitate hydratase: acnA.
3) Isocitrate => 2-Oxoglutarate. Isocitrate + NADP+ <=> Oxalosuccinate + NADPH + H+ (R01899, EC 1.1.1.42). Catalysed by isocitrate dehydrogenase: WD_0791. Then: Oxalosuccinate <=> 2-Oxoglutarate + CO2 (R00268, EC 1.1.1.42). Catalysed by isocitrate dehydrogenase: WD_0791. Alternatively: Isocitrate + NADP+ <=> 2-Oxoglutarate + CO2 + NADPH + H+ (R00267, EC 1.1.1.42). Catalysed by isocitrate dehydrogenase: WD_0791.

Lysine biosynthesis, succinyl-DAP pathway, aspartate => lysine (module M00016, partly present)
1) L-Aspartate => 4-Phospho-L-aspartate. ATP + L-Aspartate <=> ADP + 4-Phospho-L-aspartate (R00480, EC 2.7.2.4). Catalysed by aspartate kinase: lysC (WD_0960).
2) 4-Phospho-L-aspartate => L-Aspartate 4-semialdehyde. L-Aspartate 4-semialdehyde + Orthophosphate + NADP+ <=> 4-Phospho-L-aspartate + NADPH + H+ (R02291, EC 1.2.1.11). Catalysed by aspartate-semialdehyde dehydrogenase: asd (WD_0954).
3) L-Aspartate 4-semialdehyde => (2S,4S)-4-Hydroxy-2,3,4,5-tetrahydrodipicolinate. L-Aspartate 4-semialdehyde + Pyruvate <=> (2S,4S)-4-Hydroxy-2,3,4,5-tetrahydrodipicolinate + H2O (R10147, EC 4.3.3.7). Catalysed by 4-hydroxy-tetrahydrodipicolinate synthase: dapA (WD_0775).
4) (2S,4S)-4-Hydroxy-2,3,4,5-tetrahydrodipicolinate => 2,3,4,5-Tetrahydrodipicolinate. 2,3,4,5-Tetrahydrodipicolinate + NAD+ + H2O <=> (2S,4S)-4-Hydroxy-2,3,4,5-tetrahydrodipicolinate + NADH + H+ (R04198, EC 1.17.1.8). Catalysed by 4-hydroxy-tetrahydrodipicolinate reductase: dapB (WD_0370). Alternatively: 2,3,4,5-Tetrahydrodipicolinate + NADP+ + H2O <=> (2S,4S)-4-Hydroxy-2,3,4,5-tetrahydrodipicolinate + NADPH + H+ (R04199, EC 1.17.1.8). Catalysed by 4-hydroxy-tetrahydrodipicolinate reductase: dapB.
5) 2,3,4,5-Tetrahydrodipicolinate => N-Succinyl-2-L-amino-6-oxoheptanedioate. Succinyl-CoA + 2,3,4,5-Tetrahydrodipicolinate + H2O <=> CoA + N-Succinyl-2-L-amino-6-oxoheptanedioate (R04365, EC 2.3.1.117). Catalysed by 2,3,4,5-tetrahydropyridine-2,6-dicarboxylate N-succinyltransferase: dapD (WD_0714).
6) N-Succinyl-2-L-amino-6-oxoheptanedioate => N-Succinyl-LL-2,6-diaminoheptanedioate. N-Succinyl-LL-2,6-diaminoheptanedioate + 2-Oxoglutarate <=> N-Succinyl-2-L-amino-6-oxoheptanedioate + L-Glutamate (R04475, EC 2.6.1.17). Catalysed by acetylornithine/N-succinyldiaminopimelate aminotransferase: argD (WD_0559), WD_1283.
7) N-Succinyl-LL-2,6-diaminoheptanedioate => LL-2,6-Diaminoheptanedioate. N-Succinyl-LL-2,6-diaminoheptanedioate + H2O <=> Succinate + LL-2,6-Diaminoheptanedioate (R02734, EC 3.5.1.18). Catalysed by succinyl-diaminopimelate desuccinylase: dapE (WD_0788).
8) LL-2,6-Diaminoheptanedioate <=> meso-2,6-Diaminoheptanedioate (R02735, EC 5.1.1.7). Catalysed by diaminopimelate epimerase: dapF (WD_1208).
9) meso-2,6-Diaminoheptanedioate => L-Lysine. Reaction R00451. No gene is listed for this step.

Glycolysis, core module involving three-carbon compounds (module M00002, partly present)
1) Glycerone phosphate <=> D-Glyceraldehyde 3-phosphate. D-Glyceraldehyde 3-phosphate <=> Glycerone phosphate (R01015, EC 5.3.1.1). Catalysed by triosephosphate isomerase (TIM): tpiA (WD_0091).
2) D-Glyceraldehyde 3-phosphate <=> 3-Phospho-D-glyceroyl phosphate. D-Glyceraldehyde 3-phosphate + Orthophosphate + NAD+ <=> 3-Phospho-D-glyceroyl phosphate + NADH + H+ (R01061, EC 1.2.1.12). Catalysed by glyceraldehyde 3-phosphate dehydrogenase (phosphorylating): gap (WD_0451).
3) 3-Phospho-D-glyceroyl phosphate <=> 3-Phospho-D-glycerate. ATP + 3-Phospho-D-glycerate <=> ADP + 3-Phospho-D-glyceroyl phosphate (R01512, EC 2.7.2.3). Catalysed by phosphoglycerate kinase: pgk (WD_1167).
4) 3-Phospho-D-glycerate <=> 2-Phospho-D-glycerate. 2-Phospho-D-glycerate <=> 3-Phospho-D-glycerate (R01518, EC 5.4.2.12). Catalysed by 2,3-bisphosphoglycerate-independent phosphoglycerate mutase: pgm (WD_0868).
5) 2-Phospho-D-glycerate <=> Phosphoenolpyruvate. 2-Phospho-D-glycerate <=> Phosphoenolpyruvate + H2O (R00658, EC 4.2.1.11). Catalysed by enolase 1/2/3: eno (WD_0494).
6) Phosphoenolpyruvate => Pyruvate. Reaction R00200. No gene is listed for this step.

Pentose phosphate pathway, non-oxidative phase, fructose-6P => ribose-5P (module M00007, partly present)
1) D-Fructose 6-phosphate + D-Glyceraldehyde 3-phosphate <=> D-Erythrose 4-phosphate + D-Xylulose 5-phosphate (R01067, EC 2.2.1.1). Catalysed by transketolase: tkt (WD_0387).
2) D-Erythrose 4-phosphate + D-Fructose 6-phosphate <=> Sedoheptulose 7-phosphate + D-Glyceraldehyde 3-phosphate. Sedoheptulose 7-phosphate + D-Glyceraldehyde 3-phosphate <=> D-Erythrose 4-phosphate + D-Fructose 6-phosphate (R08575, EC 2.2.1.2). Catalysed by transaldolase: WD_0551.
3) Sedoheptulose 7-phosphate + D-Glyceraldehyde 3-phosphate <=> D-Ribose 5-phosphate + D-Xylulose 5-phosphate (R01641, EC 2.2.1.1). Catalysed by transketolase: tkt.
4) D-Xylulose 5-phosphate <=> D-Ribulose 5-phosphate. D-Ribulose 5-phosphate <=> D-Xylulose 5-phosphate (R01529, EC 5.1.3.1). Catalysed by ribulose-phosphate 3-epimerase: rpe (WD_0712).
5) D-Ribulose 5-phosphate <=> D-Ribose 5-phosphate. Reaction R01056. No gene is listed for this step.

Further reactions
  L-Cystathionine => L-Homocysteine. L-Cystathionine + H2O <=> L-Homocysteine + Ammonia + Pyruvate (R01286, EC 4.4.1.13). Catalysed by cysteine-S-conjugate beta-lyase: metC (WD_0925).
  N-Acetyl-L-glutamate => N-Acetyl-L-glutamate 5-phosphate. ATP + N-Acetyl-L-glutamate <=> ADP + N-Acetyl-L-glutamate 5-phosphate (R02649, EC 2.7.2.8). Catalysed by acetylglutamate kinase: argB (WD_0245).
  N-Acetyl-L-glutamate 5-semialdehyde => N-Acetylornithine. N-Acetylornithine + 2-Oxoglutarate <=> N-Acetyl-L-glutamate 5-semialdehyde + L-Glutamate (R02283, EC 2.6.1.11). Catalysed by acetylornithine/N-succinyldiaminopimelate aminotransferase: argD, WD_1283.
  L-Methionine => S-Adenosyl-L-methionine. Orthophosphate + Diphosphate + S-Adenosyl-L-methionine <=> ATP + L-Methionine + H2O (R00177, EC 2.5.1.6). Catalysed by S-adenosylmethionine synthetase: metK (WD_0136).
  D-Fructose 1,6-bisphosphate <=> D-Glyceraldehyde 3-phosphate. D-Fructose 1,6-bisphosphate <=> Glycerone phosphate + D-Glyceraldehyde 3-phosphate (R01068, EC 4.1.2.13). Catalysed by fructose-bisphosphate aldolase, class I: WD_1238.
  Phenylpyruvate => L-Phenylalanine. L-Phenylalanine + 2-Oxoglutarate <=> Phenylpyruvate + L-Glutamate (R00694, EC 2.6.1.1). Catalysed by aspartate aminotransferase: aspC (WD_1029).
  3-(4-Hydroxyphenyl)pyruvate => L-Tyrosine. L-Tyrosine + 2-Oxoglutarate <=> 3-(4-Hydroxyphenyl)pyruvate + L-Glutamate (R00734, EC 2.6.1.1). Catalysed by aspartate aminotransferase: aspC.
  D-Ribose 5-phosphate => 5-Phospho-alpha-D-ribose 1-diphosphate. ATP + D-Ribose 5-phosphate <=> AMP + 5-Phospho-alpha-D-ribose 1-diphosphate (R01049, EC 2.7.6.1). Catalysed by ribose-phosphate pyrophosphokinase: prsA (WD_0036).
  L-Aspartate <=> Oxaloacetate. L-Aspartate + 2-Oxoglutarate <=> Oxaloacetate + L-Glutamate (R00355, EC 2.6.1.1). Catalysed by aspartate aminotransferase: aspC.
  L-Glutamate => L-Glutamine. ATP + L-Glutamate + Ammonia <=> ADP + Orthophosphate + L-Glutamine (R00253, EC 6.3.1.2). Catalysed by glutamine synthetase: glnA (WD_1322).
  L-Threonine <=> Glycine. L-Threonine <=> Glycine + Acetaldehyde (R00751, EC 4.1.2.48). Catalysed by threonine aldolase: WD_0617, WD_0618.
  Glycine <=> L-Serine. 5,10-Methylenetetrahydrofolate + Glycine + H2O <=> Tetrahydrofolate + L-Serine (R00945, EC 2.1.2.1). Catalysed by glycine hydroxymethyltransferase: glyA (WD_1035).

Modules complete in this genome
  Citrate cycle, first carbon oxidation, oxaloacetate => 2-oxoglutarate (M00010)
  PRPP biosynthesis, ribose-5P => PRPP (M00005)
